Amino Acid Metabolism in an organism or community that the file does not name
Subsystem of SRR9220042.asm1 (Gibbons-Lab/2021_microbiome_course_data), a genome-scale metabolic model of an organism or community that the file does not name. It holds 44 reactions and 20 genes.
The model file names no subsystems; reactions are grouped by the subsystem or pathway that their identifiers have in BiGG, VMH, KEGG or MetaCyc, so a group may be only a fragment of its pathway.

1. 2 methylbutanal dehydrogenase acid forming
   2 methylbutyraldehyde + H2O + NAD+ ⇌ 2 methyl butanoic acid + 2 H+ + NADH  (cytosol)

2. Acetolactate synthase, EC 2.2.1.6
   (S)-2-Acetolactate + Thiamine diphosphate ⇌ Hydroxy ethyl Thiamin diphosphate + Pyruvate  (cytosol)
   Genes: k141_129_4

3. O3-Acetyl-L-serine acetate-lyase (adding hydrogen sulfide)
   O-Acetyl-L-serine + Reduced thioredoxin + Thiosulfate → Acetate + L-Cysteine + Sulfite + Oxidized thioredoxin + H+  (cytosol)
   Genes: k141_296_12

4. Aspartate transaminase
   2-Oxoglutarate + L-Cysteine → L-Glutamate + Mercaptopyruvate  (cytosol)
   Genes: k141_61_14

5. Aminopeptidase
   Ala L glu L + H2O ⇌ L-Alanine + L-Glutamate  (cytosol)
   Genes: k141_211_10

6. L-alanine dehydrogenase, EC 1.4.1.1
   L-Alanine + H2O + NAD+ → H+ + NADH + Ammonium + Pyruvate  (cytosol)
   Genes: k141_1_2

7. Aminopeptidase
   Ala-Gln + H2O ⇌ L-Alanine + L-Glutamine  (cytosol)
   Genes: k141_211_10

8. Aminopeptidase
   Ala L asp L + H2O ⇌ L-Alanine + L-Aspartate  (cytosol)
   Genes: k141_211_10

9. Aminopeptidase
   H2O + H+ + Met L ala L C8H16N2O3S ⇌ L-Alanine + L-Methionine  (cytosol)
   Genes: k141_211_10

10. Aminopeptidase
   Ala-L-Thr-L + H2O ⇌ L-Alanine + L-Threonine  (cytosol)
   Genes: k141_211_10

11. Aminopeptidase
   L-alanylglycine + H2O ⇌ L-Alanine + Glycine  (cytosol)
   Genes: k141_211_10

12. Aminopeptidase
   Ala-Leu + H2O ⇌ L-Alanine + L-Leucine  (cytosol)
   Genes: k141_211_10

13. Aminopeptidase
   Ala-His + H2O ⇌ L-Alanine + L-Histidine  (cytosol)
   Genes: k141_211_10

14. Gly-Leu aminopeptidase
   Gly-Leu + H2O ⇌ Glycine + L-Leucine + H+  (cytosol)
   Genes: k141_211_10

15. Aminopeptidase
   Gly asn L + H2O ⇌ L-Asparagine + Glycine  (cytosol)
   Genes: k141_211_10

16. Aminopeptidase
   Gly asp L + H2O ⇌ L-Aspartate + Glycine  (cytosol)
   Genes: k141_211_10

17. Aminopeptidase
   Gly-Gln + H2O ⇌ L-Glutamine + Glycine  (cytosol)
   Genes: k141_211_10

18. Carbamoyl-phosphate synthase (glutamine-hydrolysing)
   2 ATP + L-Glutamine + H2O + Bicarbonate → 2 ADP + Carbamoyl phosphate + L-Glutamate + 2 H+ + Phosphate  (cytosol)
   Genes: k141_189_26 and k141_189_27

19. Ornithine carbamoyltransferase
   Carbamoyl phosphate + Ornithine ⇌ L-Citrulline + H+ + Phosphate  (cytosol)
   Genes: k141_246_23

20. Aminopeptidase
   Gly glu L + H2O ⇌ L-Glutamate + Glycine  (cytosol)
   Genes: k141_211_10

21. Aminopeptidase
   Gly-Met + H2O ⇌ Glycine + L-Methionine  (cytosol)
   Genes: k141_211_10

22. Gly-Cys aminopeptidase
   Gly-Cys + H2O ⇌ L-Cysteine + Glycine + H+  (cytosol)
   Genes: k141_211_10

23. Gly-Phe aminopeptidase
   Gly-Phe + H2O ⇌ Glycine + L-Phenylalanine + H+  (cytosol)
   Genes: k141_211_10

24. Gly-Try aminopeptidase
   Gly-Tyr + H2O ⇌ Glycine + L-Tyrosine + H+  (cytosol)
   Genes: k141_211_10

25. Threonine phosphotransferase
   O-Phospho-L-serine + L-Threonine → L-Serine + L-Threonine O-3-phosphate  (cytosol)
   Genes: k141_301_56

26. Aminopeptidase
   Gly pro L C7H12N2O3 + H2O → Glycine + H+ + L-Proline  (cytosol)
   Genes: k141_211_10

27. Proline oxidase (L-proline, NADP), EC 1.5.1.2
   NADP+ + L-Proline → 1-Pyrroline-5-carboxylate + 2 H+ + NADPH  (cytosol)
   Genes: k141_234_120

28. Aminopeptidase
   H2O + Proline-histidine-glutamine tripeptide → L-Glutamate + L-Histidine + L-Proline  (cytosol)
   Genes: k141_211_10

29. Aminopeptidase
   H2O + Lysine-glutamine-glycine tripeptide → L-Glutamate + Glycine + L-Lysine  (cytosol)
   Genes: k141_211_10

30. Aminopeptidase
   Glycine-glycine-glutamine tripeptide + H2O → L-Glutamine + 2 Glycine  (cytosol)
   Genes: k141_211_10

31. Aminopeptidase
   H2O + Serine-glutamine-glycine tripeptide → L-Glutamate + Glycine + L-Serine  (cytosol)
   Genes: k141_211_10

32. Aspartate-semialdehyde dehydrogenase
   4-Phospho-L-aspartate + NADPH + H+ ⇌ L-Aspartate 4-semialdehyde + NADP+ + Phosphate  (cytosol)
   Genes: k141_61_45

33. Cystathionine gamma-lyase
   O-Acetyl-L-serine + L-Homocysteine → Acetate + L-Cystathionine + H+  (cytosol)
   Genes: k141_0_43

34. 3-dehydroquinate synthase
   2-Dehydro-3-deoxy-D-arabino-heptonate 7-phosphate → 3-Dehydroquinate + Phosphate  (cytosol)
   Genes: k141_301_46

35. Homocitrate synthase
   Acetyl-CoA + 2-Oxoglutarate + H2O + 2 H+ → CoA + 2 Hydroxybutane 1 2 4 tricarboxylate C7H7O7  (cytosol)
   Genes: k141_189_69

36. L-Histidinol NAD oxidoreductase
   L-Histidinol + NAD+ → H+ + L-Histidinal + NADH  (cytosol)
   Genes: k141_131_70

37. L-Histidinal NAD oxidoreductase
   H2O + L-Histidinal + NAD+ → 2 H+ + L-Histidine + NADH  (cytosol)
   Genes: k141_131_70

38. 5-methyltetrahydropteroyltriglutamate methyltransferase
   S-Adenosyl-L-homocysteine + H+ + 5 Methyltetrahydropteroyltri L glutamate C25H36N8O12 ⇌ S-Adenosyl-L-methionine + Tetrahydropteroyltri L glutamate C24H34N8O12  (cytosol)
   Genes: k141_129_61

39. Phosphoribosyl-ATP pyrophosphatase
   H2O + 1-(5-Phosphoribosyl)-ATP → Diphosphate + 1-(5-Phosphoribosyl)-AMP + H+  (cytosol)
   Genes: k141_131_64

40. 3-phosphoshikimate 1-carboxyvinyltransferase
   Phosphoenolpyruvate + Shikimate 5-phosphate ⇌ 5-O-(1-Carboxyvinyl)-3-phosphoshikimate + Phosphate  (cytosol)
   Genes: k141_46_1

41. 2 oxobutanoyl coa phosphotransacetylation
   2-Methylbutanoyl-CoA + Phosphate → 2 methylbutanoyl p + CoA  (cytosol)
   Genes: k141_61_21

42. 2 methylbutanoyl p acyl kinase
   2 methylbutanoyl p + ADP → 2 methyl butanoic acid + ATP  (cytosol)
   Genes: k141_61_20

43. PUTA3, EC 1.2.1.88, 1.5.1.12
   L-Glutamate 5-semialdehyde + H2O + NAD+ → L-Glutamate + 2 H+ + NADH  (cytosol)
   Genes: k141_234_120

44. Phosphoserine:homoserine phosphotransferase
   L-Homoserine + O-Phospho-L-serine → O-Phospho-L-homoserine + L-Serine  (cytosol)
   Genes: k141_301_56